L-histidine biosynthesis in an organism that the file does not name
Subsystem of Halo_GEM_v1.2 (Halo-GEM), a genome-scale metabolic model of an organism that the file does not name. It holds 4 reactions and 2 genes.

1. phosphoribosyl-ATP pyrophosphatase;phosphoribosyl-ATP pyrophosphohydrolase, EC 3.6.1.31
   H2O + 1-(5-Phosphoribosyl)-ATP => 1-(5-phospho-beta-D-ribosyl)-AMP + Diphosphate + H+  (cytosol)
   Genes: TD01GL001846

2. phosphoribosyl-AMP cyclohydrolase, EC 3.5.4.19
   H2O + 1-(5-phospho-beta-D-ribosyl)-AMP => 1-(5-Phosphoribosyl)-5-[(5-phosphoribosylamino)methylideneamino]imidazole-4-carboxamide  (cytosol)
   Genes: TD01GL001846

3. histidinol dehydrogenase
   L-Histidinol + NAD+ <=> histidinal + NADH + H+  (cytosol)
   Genes: TD01GL002327

4. histidinal dehydrogenase;histidinol dehydrogenase
   H2O + histidinal + NAD+ => L-Histidine + NADH + 2 H+  (cytosol)
   Genes: TD01GL002327

Genes: TD01GL001846, TD01GL002327